superpathway of acetyl-CoA biosynthesis in an organism or community that the file does not name
Subsystem of Chalmers_halov2 (helloftroy/PhD-Programs), a genome-scale metabolic model of an organism or community that the file does not name. It holds 3 reactions and 6 genes.
The model file names no subsystems; reactions are grouped by the subsystem or pathway that their identifiers have in BiGG, VMH, KEGG or MetaCyc, so a group may be only a fragment of its pathway.

1. lipoate acetyltransferase N6-(dihydrolipoyl)lysine:NAD+ oxidoreductase;dihydrolipoyl dehydrogenase;dihydrolipoamide dehydrogenase
   NAD+ + Pyruvate-dehydrogenase-dihydrolipoate → NADH + H+ + Pyruvate-dehydrogenase-lipoate  (cytosol)
   Genes: TD01GL001060 or TD01GL000554

2. pyruvate:[dihydrolipoyllysine-residue acetyltransferase]-lipoyllysine 2-oxidoreductase;pyruvate dehydrogenase;pyruvate dehydrogenase (lipoamide)
   H+ + Pyruvate + Pyruvate-dehydrogenase-lipoate → CO2 + Pyruvate-dehydrogenase-acetylDHlipoyl  (cytosol)
   Genes: TD01GL001381 or TD01GL003063

3. dihydrolipoamide acetyltransferase;dihydrolipoyllysine-residue acetyltransferase;lipoate acetyltransferase
   CoA + Pyruvate-dehydrogenase-acetylDHlipoyl → Acetyl-CoA + Pyruvate-dehydrogenase-dihydrolipoate  (cytosol)
   Genes: TD01GL003062 or TD01GL001380